Histidine metabolism in Homo sapiens
Subsystem of iBM3063 (saranicolesousa/S4WC), a genome-scale metabolic model of Homo sapiens. It holds 16 reactions and 17 genes.
The model file names no subsystems; reactions are grouped by the subsystem or pathway that their identifiers have in BiGG, VMH, KEGG or MetaCyc, so a group may be only a fragment of its pathway.

1. allantoate amidinohydrolase (ALLTAHr), EC 3.5.3.4
   allantoate + H2O ⇌ urea + ureidoglycolic acid  (cytosol)
   Genes: HLA-DQB1
   Evidence: PMID 4604238
   Note: KEGG ID curated (PR #220);Added from model Yeast8.4.2, from metaDraft

2. phosphoribosylpyrophosphate synthetase (PRPPS), EC 2.7.6.1
   ATP + ribose-5-phosphate → AMP + H+ + PRPP  (cytosol)
   Genes: (2461 and HNRNPA1) or (2461 and HSP90AA4P) or (HNRNPA1 and FAH) or 2461 or FAH
   Evidence: PMID 10212224
   Note: Added from model Yeast8.4.2, from metaDraft

3. ATP phosphoribosyltransferase (ATPPRT), EC 2.4.2.17
   ATP + PRPP → 5-phosphoribosyl-ATP + diphosphate  (cytosol)
   Genes: IHH
   Note: Added from model Yeast8.4.2, from metaDraft

4. phosphoribosyl-ATP pyrophosphatase (PRATPP), EC 1.1.1.23, 3.5.4.19, 3.6.1.31
   5-phosphoribosyl-ATP + H2O → 1-(5-phosphoribosyl)-5'-AMP + diphosphate + H+  (cytosol)
   Genes: BVR1
   Note: Added from model Yeast8.4.2, from metaDraft

5. phosphoribosyl-AMP cyclohydrolase (PRAMPC), EC 1.1.1.23, 3.5.4.19, 3.6.1.31
   1-(5-phosphoribosyl)-5'-AMP + H2O → 1-(5-phospho-D-ribosyl)-5-[(5-phospho-D-ribosylamino)methylideneamino]imidazole-4-carboxamide  (cytosol)
   Genes: BVR1
   Evidence: PMID 7049842
   Note: Added from model Yeast8.4.2, from metaDraft

6. 1-(5-phosphoribosyl)-5-[(5-phosphoribosylamino)methylideneamino)imidazole-4-carboxamide isomerase (PRMICI), EC 5.3.1.16
   1-(5-phospho-D-ribosyl)-5-[(5-phospho-D-ribosylamino)methylideneamino]imidazole-4-carboxamide → 5-[(5-phospho-1-deoxy-D-ribulos-1-ylamino)methylideneamino]-1-(5-phospho-D-ribosyl)imidazole-4-carboxamide  (cytosol)
   Genes: KIR2DS4
   Note: Added from model Yeast8.4.2, from metaDraft

7. Imidazole-glycerol-3-phosphate synthase (IG3PS), EC 2.4.2.-, 4.1.3.-
   5-[(5-phospho-1-deoxy-D-ribulos-1-ylamino)methylideneamino]-1-(5-phospho-D-ribosyl)imidazole-4-carboxamide + L-glutamine → AICAR + D-erythro-1-(imidazol-4-yl)glycerol 3-phosphate + H+ + L-glutamate  (cytosol)
   Genes: 1684
   Note: Added from model Yeast8.4.2, from metaDraft

8. imidazoleglycerol-phosphate dehydratase (IGPDH), EC 4.2.1.19
   D-erythro-1-(imidazol-4-yl)glycerol 3-phosphate → 3-(imidazol-4-yl)-2-oxopropyl dihydrogen phosphate + H2O  (cytosol)
   Genes: MAGEA10
   Note: Added from model Yeast8.4.2, from metaDraft

9. histidinol-phosphate transaminase (HSTPT), EC 2.6.1.9
   3-(imidazol-4-yl)-2-oxopropyl dihydrogen phosphate + L-glutamate → 2-oxoglutarate + L-histidinol phosphate  (cytosol)
   Genes: GLULP2
   Note: Added from model Yeast8.4.2, from metaDraft

10. histidinol-phosphatase (HISTP), EC 3.1.3.15
   H2O + L-histidinol phosphate → L-histidinol + phosphate  (cytosol)
   Genes: SLC29A2
   Note: Added from model Yeast8.4.2, from metaDraft

11. histidinol dehydrogenase (HISTD), EC 1.1.1.23, 3.5.4.19, 3.6.1.31
   H2O + L-histidinol + 2 NAD → 3 H+ + L-histidine + 2 NADH  (cytosol)
   Genes: BVR1
   Note: Added from model Yeast8.4.2, from metaDraft

12. hnRNP arginine N-methyltransferase (ARMT), EC 2.1.1.-
   L-histidine + S-adenosyl-L-methionine → H+ + N(pros)-methyl-L-histidine + S-adenosyl-L-homocysteine  (cytosol)
   Genes: UBE2K
   Evidence: PMID 8647869
   Note: MetaNetX ID curated (PR #220);Added from model Yeast8.4.2, from metaDraft

13. 1H-Imidazole-4-ethanamine:oxygen oxidoreductase (deaminating) (copper-containing) (6048), EC 1.4.3.22
   H+ + H2O + oxygen + histamine ⇌ ammonium + hydrogen peroxide + Imidazole-4-acetaldehyde  (cytosol)
   Genes: CEACAM5
   Note: Added from model iSM996, from metaDraft

14. Imidazole acetaldehyde:NAD+ oxidoreductase (4299), EC 1.2.1.3
   H2O + NAD + Imidazole-4-acetaldehyde ⇌ 2 H+ + NADH + Imidazole-4-acetate  (cytosol)
   Genes: DSG1
   Note: added after new annotation (PR #142) | model.S(601,3660) curated (PR #222);Added from model Yeast8.4.2, from metaDraft

15. 3-Methylimidazole acetaldehyde:NAD+ oxidoreductase (6049), EC 1.2.1.5
   H2O + NAD + methylimidazole acetaldehyde ⇌ H+ + NADH + methylimidazoleacetic acid  (cytosol)
   Genes: EGR2
   Note: Added from model iSM996, from metaDraft

16. S-adenosyl-L-methionine:carnosine N-methyltransferase (6182)
   S-adenosyl-L-methionine [mitochondrion] + Carnosine [nucleus] ⇌ H+ [mitochondrion] + S-adenosyl-L-homocysteine [mitochondrion] + beta-Alanyl-N(pi)-methyl-L-histidine [nucleus]
   Genes: 2438
   Note: Added from model Ilsor850, from metaDraft

Genes: KIR2DS4, HLA-DQB1, IHH, BVR1, SLC29A2, GLULP2, UBE2K, 1684, MAGEA10, 2461, HNRNPA1, HSP90AA4P, FAH, DSG1, CEACAM5, EGR2, 2438